Purine metabolism in Pseudoglutamicibacter albus DNF00011
Subsystem of EMBL GEMs Pseudoglutamicibacter albus DNF00011, a genome-scale metabolic model of Pseudoglutamicibacter albus DNF00011. It holds 3 reactions and 1 gene.
The model file names no subsystems; reactions are grouped by the subsystem or pathway that their identifiers have in BiGG, VMH, KEGG or MetaCyc, so a group may be only a fragment of its pathway.

- ATP + Deoxyadenosine => ADP + DAMP + H+ in the cytosol. Deoxyadenosine kinase (EC 2.7.1.76), no gene assigned.
- ATP + Deoxyguanosine => ADP + DGMP + H+ in the cytosol. Deoxyguanosine kinase (EC 2.7.1.113, 2.7.1.145, 2.7.1.74), no gene assigned.
- ATP + IDP => ADP + ITP in the cytosol. Nucleoside diphosphate kinase  ATPIDP (EC 2.7.4.6), encoded by WP_035755088.1.